AGORA2 Escherichia coli 99 1762: Histidine metabolism
Organism: Escherichia coli 99 1762
17 reactions and 21 genes.

1. ATP phosphoribosyltransferase (ATPPRT), EC 2.4.2.17
   ATP + 5-Phospho-alpha-D-ribose 1-diphosphate → Diphosphate + 1-(5-Phosphoribosyl)-ATP  (cytosol)
   Genes: 1005435.3.1537_1.peg

2. phosphoribosyl-ATP pyrophosphatase (PRATPP), EC 3.6.1.31
   H2O + 1-(5-Phosphoribosyl)-ATP → H+ + Diphosphate + 1-(5-Phosphoribosyl)-AMP  (cytosol)
   Genes: 1005435.3.1530_5_4.peg

3. phosphoribosyl-AMP cyclohydrolase (PRAMPC), EC 3.5.4.19
   H2O + 1-(5-Phosphoribosyl)-AMP → 1-(5-Phosphoribosyl)-5-[(5-phosphoribosylamino)methylideneamino]imidazole-4-carboxamide  (cytosol)
   Genes: 1005435.3.1530_5_4.peg

4. 1-(5-phosphoribosyl)-5-[(5-phosphoribosylamino)methylideneamino)imidazole-4-carboxamide isomerase (PRMICI), EC 5.3.1.16
   1-(5-Phosphoribosyl)-5-[(5-phosphoribosylamino)methylideneamino]imidazole-4-carboxamide ⇌ 5-[(5-phospho-1-deoxyribulos-1-ylamino)methylideneamino]-1-(5-phosphoribosyl)imidazole-4-carboxamide  (cytosol)
   Genes: 1005435.3.1532_6.peg

5. Imidazole-glycerol-3-phosphate synthase (IG3PS), EC 2.4.2.-
   L-glutamine + 5-[(5-phospho-1-deoxyribulos-1-ylamino)methylideneamino]-1-(5-phosphoribosyl)imidazole-4-carboxamide → 5-Amino-1-(5-Phospho-D-ribosyl)imidazole-4-carboxamide + D-erythro-1-(Imidazol-4-yl)glycerol 3-phosphate + L-glutamate + H+  (cytosol)
   Genes: 1005435.3.1533_7.peg

6. imidazoleglycerol-phosphate dehydratase (IGPDH), EC 4.2.1.19
   D-erythro-1-(Imidazol-4-yl)glycerol 3-phosphate → H2O + 3-(Imidazol-4-yl)-2-oxopropyl phosphate  (cytosol)
   Genes: 1005435.3.1534_11_8.peg

7. Histidinol-phosphate aminotransferase (EC 2.6.1.9) (HSTPTr)
   2-Oxoglutarate + L-Histidinol phosphate ⇌ L-glutamate + 3-(Imidazol-4-yl)-2-oxopropyl phosphate  (cytosol)
   Genes: 1005435.3.1535_9.peg

8. formimidoylglutamase (FGLU), EC 3.5.3.8
   N-Formimidoyl-L-glutamate + H2O + H+ → Formamide + L-glutamate  (cytosol)
   Genes: BC32_RS01535

9. histidinol-phosphatase (HISTP), EC 3.1.3.15
   H2O + L-Histidinol phosphate → L-Histidinol + phosphate  (cytosol)
   Genes: 1005435.3.1534_11_8.peg

10. histidinol dehydrogenase (HISTD), EC 1.1.1.23
   H2O + L-Histidinol + 2 NAD+ → 3 H+ + L-histidine + 2 NADH  (cytosol)
   Genes: 1005435.3.1536_15.peg

11. Histidase (HISD), EC 4.3.1.3
   L-histidine → Ammonium + Urocanate  (cytosol)
   Genes: WP_001301840.1 or BC32_RS27785

12. Histidine Decarboxylase (HISDC), EC 4.1.1.22, 4.1.1.28
   H+ + L-histidine → CO2 + Histamine  (cytosol)
   Genes: BC32_RS00070 or WP_001005582.1

13. L-histidinol:NAD+ oxidoreductase (HISTDOX)
   L-Histidinol + NAD+ ⇌ H+ + L-Histidinal + NADH  (cytosol)
   Genes: (BC32_RS17170 or WP_001302028.1) or (WP_001302028.1 or BC32_RS17170)

14. L-histidinal:NAD+ oxidoreductase (HISTLOX)
   H2O + L-Histidinal + NAD+ → 2 H+ + L-histidine + NADH  (cytosol)
   Genes: (BC32_RS17170 or WP_001302028.1) or (BC32_RS17170 or WP_001302028.1)

15. Imidazole Acetaldeyde Dehydrogenase (IMACTD), EC 1.2.1.3
   H2O + imidazole-4-acetaldehyde + NAD+ → 2 H+ + imidazol-4-ylacetate + NADH  (cytosol)
   Genes: WP_001301920.1 or WP_000153502.1 or WP_000115947.1 or WP_000048659.1 or WP_001075665.1

16. iad[c] amidohydrolase (INHINDH), EC 3.5.1.4
   H2O + Indole-3-acetamide → indole-3-acetate + Ammonium  (cytosol)
   Genes: BC32_RS21815

17. N-Formyl-L-aspartate amidohydrolase (NFASPAH)
   H2O + N-Formyl-L-aspartate ⇌ L-aspartate + Formate  (cytosol)
   Genes: BC32_RS13080

Genes: 1005435.3.1537_1.peg, BC32_RS01535, WP_001301840.1, BC32_RS27785, BC32_RS00070, WP_001005582.1, 1005435.3.1536_15.peg, BC32_RS17170, WP_001302028.1, 1005435.3.1534_11_8.peg, 1005435.3.1535_9.peg, 1005435.3.1533_7.peg, WP_001301920.1, WP_000153502.1, WP_000115947.1, WP_000048659.1, WP_001075665.1, BC32_RS21815, BC32_RS13080, 1005435.3.1530_5_4.peg, 1005435.3.1532_6.peg